Pathway: Degradation of aromatic compounds - Bermanella marisrubri
KEGG pathway bmar01220
Organism: Bermanella marisrubri (Prokaryotes > Bacteria > other Gammaproteobacteria > Bermanella)
Projected from a reference pathway through KEGG orthologs, so not all of it need apply to this organism.
Only part of this genome's gene assignments is listed here.
Class: Pathway map

Microorganisms are known to be capable of degrading diverse chemical substances including man-made chemicals in the environment that are mostly aromatic compounds. This diagram illustrates combination patterns of reaction modules for biodegradation of aromatic compounds, consisting of three main types of ring dihydroxylation modules, followed by meta- or ortho-cleavage modules, together with an optional preprocessing module for converting methyl group to carboxyl group on the aromatic ring.

Reactions
- 2-Hydroxymuconate <=> gamma-Oxalocrotonate (R03966, EC 5.3.2.6). Catalysed by 4-oxalocrotonate tautomerase: HF888_06940.
- Acetaldehyde => Acetyl-CoA. Acetaldehyde + CoA + NAD+ <=> Acetyl-CoA + NADH + H+ (R00228, EC 1.2.1.10). Catalysed by acetaldehyde dehydrogenase / alcohol dehydrogenase: HF888_11000.
- 2-Hydroxy-5-methyl-cis,cis-muconate <=> 2-Oxo-5-methyl-cis-muconate (R05389, EC 5.3.2.6). Catalysed by 4-oxalocrotonate tautomerase: HF888_06940.
- 2-Carboxy-2,5-dihydro-5-oxofuran-2-acetate => 2-Oxo-2,3-dihydrofuran-5-acetate. 2-Carboxy-2,5-dihydro-5-oxofuran-2-acetate <=> 2-Oxo-2,3-dihydrofuran-5-acetate + CO2 (R03470, EC 4.1.1.44). Catalysed by 4-carboxymuconolactone decarboxylase: HF888_14600.
- Phenol => 4-Hydroxybenzoate. 4-Hydroxybenzoate <=> Phenol + CO2 (R01238, EC 4.1.1.61). Catalysed by flavin prenyltransferase: HF888_03010.
- 1-Hydroxymethylnaphthalene => 1-Naphthaldehyde. 1-Hydroxymethylnaphthalene + NAD+ <=> 1-Naphthaldehyde + NADH + H+ (R06917, EC 1.1.1.1). Catalysed by S-(hydroxymethyl)glutathione dehydrogenase / alcohol dehydrogenase: HF888_04240; acetaldehyde dehydrogenase / alcohol dehydrogenase: HF888_11000.
- (2-Naphthyl)methanol => 2-Naphthaldehyde. (2-Naphthyl)methanol + NAD+ <=> 2-Naphthaldehyde + NADH + H+ (R06927, EC 1.1.1.1). Catalysed by S-(hydroxymethyl)glutathione dehydrogenase / alcohol dehydrogenase: HF888_04240; acetaldehyde dehydrogenase / alcohol dehydrogenase: HF888_11000.
